A KEGG organism pathway
Organism: Nocardioides sp. QY071 (Prokaryotes > Bacteria > Actinomycetota > Nocardioides)
The steps and any description are KEGG's general ones. This genome's genes are matched to them by orthology.
Only part of this genome's gene assignments is listed here.

Reactions:
  7-Methyl-3-oxo-6-octenoyl-CoA => 5-Methylhex-4-enoyl-CoA. 7-Methyl-3-oxo-6-octenoyl-CoA + CoA <=> 5-Methylhex-4-enoyl-CoA + Acetyl-CoA (R08091, EC 2.3.1.16). Catalysed by acetyl-CoA acyltransferase: QI633_08710, QI633_08730.
  (2E)-5-Methylhexa-2,4-dienoyl-CoA => 3-Hydroxy-5-methylhex-4-enoyl-CoA. (2E)-5-Methylhexa-2,4-dienoyl-CoA + H2O <=> 3-Hydroxy-5-methylhex-4-enoyl-CoA (R08093, EC 4.2.1.17). Catalysed by enoyl-CoA hydratase: QI633_08860.
  5-Methyl-3-oxo-4-hexenoyl-CoA => 3-Methylcrotonyl-CoA. 5-Methyl-3-oxo-4-hexenoyl-CoA + CoA <=> 3-Methylcrotonyl-CoA + Acetyl-CoA (R08095, EC 2.3.1.16). Catalysed by acetyl-CoA acyltransferase: QI633_08710, QI633_08730.
  cis-2-Methyl-5-isopropylhexa-2,5-dienoyl-CoA => 3-Hydroxy-2,6-dimethyl-5-methylene-heptanoyl-CoA. cis-2-Methyl-5-isopropylhexa-2,5-dienoyl-CoA + H2O <=> 3-Hydroxy-2,6-dimethyl-5-methylene-heptanoyl-CoA (R06411, EC 4.2.1.17). Catalysed by enoyl-CoA hydratase: QI633_08860.
  trans-2-Methyl-5-isopropylhexa-2,5-dienoyl-CoA => 3-Hydroxy-2,6-dimethyl-5-methylene-heptanoyl-CoA. trans-2-Methyl-5-isopropylhexa-2,5-dienoyl-CoA + H2O <=> 3-Hydroxy-2,6-dimethyl-5-methylene-heptanoyl-CoA (R06412, EC 4.2.1.17). Catalysed by enoyl-CoA hydratase: QI633_08860.

The pathway described above: Pinene, camphor and geraniol degradation - Nocardioides sp. QY071
KEGG pathway nocq00907
Class: Metabolism > Metabolism of terpenoids and polyketides
